gapfilled_cpd15560_c0 (C-CoMP-STC/GEM-mit1002): Propanoate metabolism
Organism: an organism or community that the file does not name
11 reactions and 14 genes.
The model file names no subsystems; reactions are grouped by the subsystem or pathway that their identifiers have in BiGG, VMH, KEGG or MetaCyc, so a group may be only a fragment of its pathway.

reaction | equation | compartment | EC | gene rule | PMID
(2S,3R)-3-hydroxybutane-1,2,3-tricarboxylate pyruvate-lyase (succinate-forming) | Methylisocitrate <-> Pyruvate + Succinate | cytosol | 4.1.3.30 | 3023 | -
(S)-2-Methyl-3-oxopropanoyl-CoA:pyruvate carboxyltransferase | Pyruvate + D-methylmalonyl-CoA <-> Oxaloacetate + Propionyl-CoA | cytosol | 2.1.3.1 | - | -
propanoyl-CoA:oxaloacetate C-propanoyltransferase (thioester-hydrolysing, 1-carboxyethyl-forming) | H2O + Oxaloacetate + Propionyl-CoA -> CoA + H+ + 2-Methylcitrate | cytosol | 2.3.3.5, 4.1.3.31 | 3024 | -
propanoyl-CoA:phosphate propanoyltransferase | Phosphate + Propionyl-CoA <-> CoA + Propionyl phosphate | cytosol | 2.3.1.-, 2.3.1.222, 2.3.1.8 | 1421 | -
ATP:propanoate phosphotransferase | ATP + Propionate <-> ADP + Propionyl phosphate | cytosol | 2.7.2.1, 2.7.2.15 | - | -
glycerone-phosphate phosphate-lyase (methylglyoxal-forming) | Glycerone-phosphate -> Phosphate + 2-Oxopropanal | cytosol | 4.2.3.3 | 458 or 1799 | -
aldose reductase (methylglyoxal) | NADPH + H+ + 2-Oxopropanal <-> NADP + Acetol | cytosol | 1.1.1.- | 2377 | -
Propionyladenylate:CoA propionyltransferase | CoA + Propionyladenylate -> AMP + H+ + Propionyl-CoA | cytosol | 6.2.1.1, 6.2.1.17 | 3404 | -
Propanoate:CoA ligase (ADP-forming) | ATP + CoA + Propionate -> ADP + Phosphate + Propionyl-CoA | cytosol | 6.2.1.13 | 1410 | -
(2S,3R)-3-Hydroxybutane-1,2,3-tricarboxylate hydro-lyase | Methylisocitrate <-> H2O + cis-2-Methylaconitate | cytosol | 4.2.1.99 | 362 | -
Propane-1,3-diol:NAD+ 1-oxidoreductase | NADH + H+ + Propanal <-> NAD + Optal | cytosol | 1.1.1.1, 1.1.1.202 | 616 or 1394 or 3149 or 358 or 1446 | -